One subsystem of KBase model GCF_001460635.1, a genome-scale metabolic model of Helicobacter typhlonius: 5 reactions and 5 genes.
The model file names no subsystems; reactions are grouped by the subsystem or pathway that their identifiers have in BiGG, VMH, KEGG or MetaCyc, so a group may be only a fragment of its pathway.

1. (S)-Malate:(acceptor) oxidoreductase, EC 1.1.5.4
   FAD + H+ + L-Malate ⇌ Oxaloacetate + FADH2  (cytosol)
   Genes: mqo [BN2458_RS04855]

2. phosphate:oxaloacetate carboxy-lyase (adding phosphate;phosphoenolpyruvate-forming), EC 4.1.1.31
   Phosphate + Oxaloacetate + H+ ⇌ H2O + CO2 + Phosphoenolpyruvate  (cytosol)
   Genes: BN2458_RS09220

3. Acetyl phosphate phosphohydrolase, EC 3.6.1.7
   H2O + Acetylphosphate → Phosphate + Acetate + H+  (cytosol)
   Genes: BN2458_RS05420

4. (S)-Malate:NADP+ oxidoreductase(oxaloacetate-decarboxylating), EC 1.1.1.40
   NADP + L-Malate → NADPH + CO2 + Pyruvate  (cytosol)
   Genes: BN2458_RS00595

5. ATP:pyruvate,water phosphotransferase, EC 2.7.9.2
   H2O + ATP + Pyruvate → Phosphate + AMP + Phosphoenolpyruvate + 3 H+  (cytosol)
   Genes: ppsA [BN2458_RS04530]

Genes: mqo, ppsA, BN2458_RS09220, BN2458_RS05420, BN2458_RS00595

Subsystem: Pyruvate metabolism